One subsystem of AGORA2 Bacteroides nov ERR1022361, a genome-scale metabolic model of Bacteroides nov ERR1022361, version 2.01: 10 reactions and 8 genes.

- ATP + 5-Phospho-alpha-D-ribose 1-diphosphate -> Diphosphate + 1-(5-Phosphoribosyl)-ATP in the cytosol. ATP phosphoribosyltransferase (EC 2.4.2.17), encoded by ERR1022361.contigs.RAST.CDS.2548.
- Water + 1-(5-Phosphoribosyl)-ATP -> proton + Diphosphate + 1-(5-Phosphoribosyl)-AMP in the cytosol. phosphoribosyl-ATP pyrophosphatase (EC 3.6.1.31), encoded by ERR1022361.contigs.RAST.CDS.903 and ERR1022361.contigs.RAST.CDS.903.
- Water + 1-(5-Phosphoribosyl)-AMP -> 1-(5-Phosphoribosyl)-5-[(5-phosphoribosylamino)methylideneamino]imidazole-4-carboxamide in the cytosol. phosphoribosyl-AMP cyclohydrolase (EC 3.5.4.19), encoded by ERR1022361.contigs.RAST.CDS.903 and ERR1022361.contigs.RAST.CDS.903.
- 1-(5-Phosphoribosyl)-5-[(5-phosphoribosylamino)methylideneamino]imidazole-4-carboxamide <-> 5-[(5-phospho-1-deoxyribulos-1-ylamino)methylideneamino]-1-(5-phosphoribosyl)imidazole-4-carboxamide in the cytosol. 1-(5-phosphoribosyl)-5-[(5-phosphoribosylamino)methylideneamino)imidazole-4-carboxamide isomerase (EC 5.3.1.16), encoded by ERR1022361.contigs.RAST.CDS.905.
- L-glutamine + 5-[(5-phospho-1-deoxyribulos-1-ylamino)methylideneamino]-1-(5-phosphoribosyl)imidazole-4-carboxamide -> 5-Amino-1-(5-Phospho-D-ribosyl)imidazole-4-carboxamide + D-erythro-1-(Imidazol-4-yl)glycerol 3-phosphate + L-glutamate + proton in the cytosol. Imidazole-glycerol-3-phosphate synthase (EC 2.4.2.-), encoded by ERR1022361.contigs.RAST.CDS.904 and ERR1022361.contigs.RAST.CDS.906.
- D-erythro-1-(Imidazol-4-yl)glycerol 3-phosphate -> Water + 3-(Imidazol-4-yl)-2-oxopropyl phosphate in the cytosol. imidazoleglycerol-phosphate dehydratase (EC 4.2.1.19), encoded by ERR1022361.contigs.RAST.CDS.2545.
- 2-Oxoglutarate + L-Histidinol phosphate <-> L-glutamate + 3-(Imidazol-4-yl)-2-oxopropyl phosphate in the cytosol. Histidinol-phosphate aminotransferase (EC 2.6.1.9), encoded by unknown gene and ERR1022361.contigs.RAST.CDS.2546.
- Water + L-Histidinol phosphate -> L-Histidinol + hydrogenphosphate in the cytosol. histidinol-phosphatase (EC 3.1.3.15), encoded by ERR1022361.contigs.RAST.CDS.2545.
- L-Histidinol + Nicotinamide adenine dinucleotide <-> proton + L-Histidinal + Nicotinamide adenine dinucleotide - reduced in the cytosol. L-histidinol:NAD+ oxidoreductase, encoded by ERR1022361.contigs.RAST.CDS.2547.
- Water + L-Histidinal + Nicotinamide adenine dinucleotide -> 2 proton + L-histidine + Nicotinamide adenine dinucleotide - reduced in the cytosol. L-histidinal:NAD+ oxidoreductase, encoded by ERR1022361.contigs.RAST.CDS.2547.

Subsystem: Histidine metabolism